One subsystem of SRR9219826.asm1 (Gibbons-Lab/2021_microbiome_course_data), a genome-scale metabolic model of an organism or community that the file does not name: 4 reactions and 6 genes.
The model file names no subsystems; reactions are grouped by the subsystem or pathway that their identifiers have in BiGG, VMH, KEGG or MetaCyc, so a group may be only a fragment of its pathway.

- Dihydroxyacetone phosphate => Methylglyoxal + Phosphate in the cytosol. Methylglyoxal synthase (EC 4.2.3.3), encoded by k141_55_217 (can also be spontaneous).
- H+ + Methylglyoxal + NADPH => Acetol cytosol + NADP+ in the cytosol. Aldose reductase (methylglyoxal) (EC 1.1.1.-), encoded by k141_31_45 or k141_38_116 or k141_39_182 or k141_55_70.
- H+ + Methylglyoxal + NADH => D-Lactaldehyde + NAD+ in the cytosol. D-Lactaldehyde:NAD+ 1-oxidoreductase (EC 1.1.1.78, 1.1.1.79), encoded by k141_31_45.
- H+ + D-Lactaldehyde + NADH <=> (R)-Propane-1,2-diol + NAD+ in the cytosol. Lacaldehyde reductase (R-propane-1,2-diol forming) (EC 1.1.1.77), encoded by k141_31_45 or k141_55_257.

Subsystem: Methylglyoxal Metabolism